One subsystem of created_PA14_for_model_polisher (Linelili/Creation_Pipeline), a genome-scale metabolic model of Pseudomonas aeruginosa UCBPP-PA14: 20 reactions and 21 genes.

reaction | equation | compartment | EC | gene rule | PMID
glucose 1-dehydrogenase (NADP) extracellular | NADP [cytosol] + D-Glucose [extracellular space] -> NADPH [cytosol] + H+ [cytosol] + Gluconolactone [extracellular space] | several | - | PA14_34970 | - Closed in the default model.
Gluconolactonase | H2O [cytosol] + Gluconolactone [extracellular space] <-> H+ [cytosol] + GLCN [extracellular space] | several | - | PA14_09550 or PA14_47490 | -
2-dehydro-D-gluconate reductase extracellular (NADPH) (irreversible) | FAD [cytosol] + GLCN [extracellular space] -> 2-Dehydro-D-gluconate [extracellular] + FADH2 [cytosol] | several | - | PA14_35300 and PA14_35290 and PA14_35270 | -
gluconate 2-dehydrogenase | NADH [cytosol] + H+ [cytosol] + 2-Dehydro-D-gluconate [extracellular] <-> NAD [cytosol] + GLCN [extracellular space] | several | 1.1.1.215 | PA14_13500 | -
Deoxyribokinase | ADP + deoxyribose-5-phosphate <-> ATP + Thyminose | cytosol | 2.7.1.15 | PA14_39280 | -
ribokinase | ATP + D-Ribose <-> ADP + ribose-5-phosphate | cytosol | 2.7.1.15 | PA14_39280 | -
ribose-5-phosphate isomerase | ribose-5-phosphate <-> D-Ribulose5-phosphate | cytosol | 5.3.1.6 | PA14_04310 | -
ribulose 5-phosphate 3-epimerase | D-Ribulose5-phosphate <-> D-Xylulose5-phosphate | cytosol | 5.1.3.1 | PA14_07910 | -
transketolase | Glyceraldehyde3-phosphate + Sedoheptulose7-phosphate <-> ribose-5-phosphate + D-Xylulose5-phosphate | cytosol | 2.2.1.1 | PA14_07130 | -
phosphoribosylpyrophosphate synthetase | ATP + ribose-5-phosphate <-> AMP + PRPP | cytosol | 2.7.6.1 | PA14_61770 | -
transketolase | D-fructose-6-phosphate + Glyceraldehyde3-phosphate <-> D-Xylulose5-phosphate + D-Erythrose4-phosphate | cytosol | 2.2.1.1 | PA14_07130 | -
transaldolase | Glyceraldehyde3-phosphate + Sedoheptulose7-phosphate <-> D-fructose-6-phosphate + D-Erythrose4-phosphate | cytosol | 2.2.1.2 | PA14_27960 | -
Dehydrogluconokinase | ATP + 2-Dehydro-D-gluconate <-> ADP + 6-Phospho-2-dehydro-D-gluconate | cytosol | 2.7.1.13 | PA14_35340 | -
Phosphogluconate 2-dehydrogenase | NADPH + H+ + 6-Phospho-2-dehydro-D-gluconate -> NADP + 6-Phospho-D-gluconate | cytosol | 1.1.1.43 | PA14_35320 | -
gluconokinase | ATP + GLCN <-> ADP + 6-Phospho-D-gluconate | cytosol | 2.7.1.12 | PA14_34640 | -
phosphogluconate dehydratase | 6-Phospho-D-gluconate -> H2O + 2-Keto-3-deoxy-6-phosphogluconate | cytosol | 4.2.1.12 | PA14_22910 | -
2-dehydro-3-deoxy-phosphogluconate aldolase | 2-Keto-3-deoxy-6-phosphogluconate <-> Pyruvate + Glyceraldehyde3-phosphate | cytosol | 4.1.2.14 | PA14_23620 or PA14_23090 | -
quinoprotein glucose dehydrogenase | D-Glucose [extracellular space] + Ubiquinone-8 [cytosol] -> Gluconolactone [extracellular space] + Ubiquinol-8 [cytosol] | several | 1.1.5.2 | PA14_34970 | -
6-phosphogluconolactonase | H2O + 6-phospho-D-glucono-1-5-lactone -> H+ + 6-Phospho-D-gluconate | cytosol | 3.1.1.31 | PA14_23080 | -
Glucose-6-phosphate isomerase | D-glucose-6-phosphate <-> beta-D-Glucose 6-phosphate | cytosol | 5.1.3.15, 5.3.1.9 | PA14_62620 | -

Subsystem: Pentose phosphate pathway